One subsystem of SRR9206127.asm1 (Gibbons-Lab/2021_microbiome_course_data), a genome-scale metabolic model of an organism or community that the file does not name: 3 reactions and 2 genes.
The model file names no subsystems; reactions are grouped by the subsystem or pathway that their identifiers have in BiGG, VMH, KEGG or MetaCyc, so a group may be only a fragment of its pathway.

- Acetate + ATP -> Acetyl adenylate + Diphosphate in the cytosol. Acetate CoA ligase AMP-forming, encoded by k141_1_140.
- Acetyl adenylate + CoA <-> Acetyl-CoA + AMP in the cytosol. Acetyl adenylate CoA ligase AMP-forming, encoded by k141_1_140.
- Alpha D-glucose <-> D-Glucose in the cytosol. Aldose 1-epimerase (EC 5.1.3.3), encoded by k141_35_22.

Genes: k141_1_140, k141_35_22

Subsystem: Carbohydrate Metabolism